One subsystem of AGORA2 Staphylococcus capitis QN1, a genome-scale metabolic model of Staphylococcus capitis QN1, version 2.01: 3 reactions and 2 genes.

- H2O + 1D-myo-inositol 1-phosphate(2-) => myo-inositol + phosphate in the cytosol. Myo-Inositol 1-Phosphatase (EC 3.1.3.25), encoded by g.25284.CDS.1889 or g.25284.CDS.2011. Rhea 27673; KEGG R01185; MetaNetX MNXR101570.
- H2O + 1D-myo-inositol 3-phosphate(2-) => myo-inositol + phosphate in the cytosol. Myo-Inositol 3-Phosphatase (EC 3.1.3.25), encoded by g.25284.CDS.2011 or g.25284.CDS.1889. Rhea 30742; KEGG R01187; MetaNetX MNXR101574.
- H2O + 1D-myo-inositol 4-phosphate(2-) => myo-inositol + phosphate in the cytosol. Myo-Inositol 4-Phosphatase (EC 3.1.3.25), encoded by g.25284.CDS.2011 or g.25284.CDS.1889. Rhea 30738; KEGG R01186; MetaNetX MNXR101579.

Subsystem: Inositol phosphate metabolism